Reactions with no subsystem in Enterococcus faecalis ATCC 19433 = NBRC 100480 (part 2 of 2)
Subsystem of Enterococcus_faecalis_ATCC_19433_SEED_model (Waschina/gapseqEval), a genome-scale metabolic model of Enterococcus faecalis ATCC 19433 = NBRC 100480. It holds 330 reactions and 233 genes.

reaction | equation | compartment | EC | gene rule | PMID
12-methyl-tetra-decanoyl-ACP:malonyl-[acyl-carrier-protein] C-acyltransferase (decarboxylating) | Malonyl-acyl-carrierprotein- + 12-methyl-tetra-decanoyl-ACP → CO2 + ACP + 14-methyl-3-oxo-hexa-decanoyl-ACP | cytosol_0 | 2.3.1.0 | (fig|1169286.3.peg.2414 or fig|1169286.3.peg.271) and fig|1169286.3.peg.2419 | -
14-methyl-3-oxo-hexa-decanoyl-ACP:NADP+ oxidoreductase | NADPH + 14-methyl-3-oxo-hexa-decanoyl-ACP + H+ → NADP + 14-methyl-3-hydroxy-hexa-decanoyl-ACP | cytosol_0 | 1.1.1.0 | unknown gene | -
14-methyl-3-hydroxy-hexa-decanoyl-ACP hydro-lyase | 14-methyl-3-hydroxy-hexa-decanoyl-ACP → 14-methyl-trans-hexa-dec-2-enoyl-ACP + H2O | cytosol_0 | 4.2.1.0 | unknown gene | -
14-methyl-trans-hexa-dec-2-enoyl-ACP:NAD+ oxidoreductase (A-specific) | NADH + H+ + 14-methyl-trans-hexa-dec-2-enoyl-ACP → NAD + 14-methyl-hexa-decanoyl-ACP | cytosol_0 | 1.3.1.0 | fig|1169286.3.peg.270 | -
DNA replication | → DNA replication | cytosol_0 | - | fig|1169286.3.peg.46 and fig|1169286.3.peg.1336 and fig|1169286.3.peg.50 and fig|1169286.3.peg.49 and fig|1169286.3.peg.610 and (fig|1169286.3.peg.751 or fig|1169286.3.peg.1143) and fig|1169286.3.peg.2373 and fig|1169286.3.peg.45 and unknown gene and fig|1169286.3.peg.2681 and fig|1169286.3.peg.914 and unknown gene and fig|1169286.3.peg.2104 and fig|1169286.3.peg.1449 and fig|1169286.3.peg.1335 and fig|1169286.3.peg.52 and fig|1169286.3.peg.1347 and unknown genes and fig|1169286.3.peg.2655 and unknown gene and fig|1169286.3.peg.2354 and unknown gene | -
O-Succinylbenzoyl-CoA 1,4-dihydroxy-2-naphthoate-lyase | Succinylbenzoyl-CoA → CoA + 1-4-Dihydroxy-2-naphthoate | cytosol_0 | 4.1.3.36 | fig|1169286.3.peg.378 | -
ATP:D-ribose-5-phosphate 1-phosphotransferase | ATP + H+ + ribose-5-phosphate ⇌ ADP + Ribose 1,5-bisphosphate | cytosol_0 | 2.7.1.18 | fig|1169286.3.peg.2164 | -
Deoxylimonate A-ring-lactonohydrolase | H2O + Deoxylimonate ⇌ H+ + Deoxylimononic acid D-ring-lactone | cytosol_0 | 3.1.1.46 | fig|1169286.3.peg.142 or fig|1169286.3.peg.436 | -
rxn03463 | CMP-N-acetylneuraminate + GT1a ⇌ CMP + H+ + GQ1 | cytosol_0 | 2.4.99.8 | fig|1169286.3.peg.849 | -
Acylneuraminyl hydrolase | Neu5Ac + GT1b ⇌ H2O + GQ1 | cytosol_0 | 3.2.1.18 | fig|1169286.3.peg.1105 | -
Lactose galactohydrolase | H2O + LACT ⇌ D-Glucose + Galactose | cytosol_0 | 3.2.1.108, 3.2.1.23 | fig|1169286.3.peg.1599 or fig|1169286.3.peg.1599 | -
D-Glucose-1-phosphate:D-glucose-1-phosphate 6-phosphotransferase | 2 H+ + 2 Glucose-1-phosphate ⇌ D-Glucose + D-glucose-1,6-biphosphate | cytosol_0 | 2.7.1.41 | fig|1169286.3.peg.359 | -
D glucose aldose ketose isomerase | D-Glucose ⇌ D-Fructose | cytosol_0 | 5.3.1.5 | fig|1169286.3.peg.1283 | -
ATP:D-fructose 6-phosphotransferase | ATP + D-Fructose ⇌ ADP + H+ + D-fructose-6-phosphate | cytosol_0 | 2.7.1.1, 2.7.1.4 | fig|1169286.3.peg.1047 | -
ITP:D-fructose-6-phosphate 1-phosphotransferase | ITP + D-fructose-6-phosphate ⇌ H+ + IDP + D-fructose-1,6-bisphosphate | cytosol_0 | 2.7.1.11 | fig|1169286.3.peg.627 | -
UTP:D-fructose-6-phosphate 1-phosphotransferase | UTP + D-fructose-6-phosphate ⇌ UDP + H+ + D-fructose-1,6-bisphosphate | cytosol_0 | 2.7.1.11 | fig|1169286.3.peg.627 | -
ADP:D-fructose-6-phosphate 1-phosphotransferase | ADP + D-fructose-6-phosphate ⇌ AMP + 2 H+ + D-fructose-1,6-bisphosphate | cytosol_0 | 2.7.1.146 | fig|1169286.3.peg.2525 | -
CTP:D-fructose-6-phosphate 1-phosphotransferase | CTP + D-fructose-6-phosphate ⇌ H+ + CDP + D-fructose-1,6-bisphosphate | cytosol_0 | 2.7.1.11 | fig|1169286.3.peg.627 | -
D-Mannitol-1-phosphate:NAD+ 5-oxidoreductase | NAD + D-mannitol-1-phosphate ⇌ NADH + H+ + D-fructose-6-phosphate | cytosol_0 | 1.1.1.17 | fig|1169286.3.peg.345 or fig|1169286.3.peg.345 | -
D mannose 6 phosphate aldose ketose isomerase | D-mannose-6-phosphate ⇌ D-fructose-6-phosphate | cytosol_0 | 5.3.1.8 | fig|1169286.3.peg.2196 | -
D glucose 6 phosphate aldose ketose isomerase | D-glucose-6-phosphate ⇌ D-fructose-6-phosphate | cytosol_0 | 5.3.1.9 | fig|1169286.3.peg.1283 | -
beta D fructose 2 6 bisphosphate 2 phosphohydrolase | H2O + D-Fructose 2,6-bisphosphate ⇌ Phosphate + 2 H+ + D-fructose-6-phosphate | cytosol_0 | 3.1.3.46 | fig|1169286.3.peg.104 | -
beta-glucosidase (methyl-alpha-D-glucoside) | H2O + alpha-Methyl-D-glucoside ⇌ D-Glucose + Methanol | cytosol_0 | 3.2.1.21 | fig|1169286.3.peg.1105 | -
beta-glucosidase | H2O + beta-Methylglucoside ⇌ D-Glucose + Methanol | cytosol_0 | 3.2.1.21 | fig|1169286.3.peg.1105 | -
Gal beta1 3GalNAc beta1 4Gal beta1 4Glc beta1 1Cer galactohydrolase | H2O + GA1 ⇌ Galactose + GA2 | cytosol_0 | 3.2.1.23 | fig|1169286.3.peg.1599 | -
rxn06752 | H2O + GM2 ⇌ Neu5Ac + GA2 | cytosol_0 | 3.2.1.18 | fig|1169286.3.peg.1105 | -
rxn06394 | Neu5Ac + LacCer ⇌ H2O + GM3 | cytosol_0 | 3.2.1.18 | fig|1169286.3.peg.1105 | -
rxn03467 | H2O + GT1b ⇌ Neu5Ac + GD1b | cytosol_0 | 3.2.1.18 | fig|1169286.3.peg.1105 | -
rxn06760 | Neu5Ac + GM1 ⇌ H2O + GD1a | cytosol_0 | 3.2.1.18 | fig|1169286.3.peg.1105 | -
rxn03185 | CMP-N-acetylneuraminate + GD1a ⇌ CMP + H+ + GT1b | cytosol_0 | 2.4.99.8 | fig|1169286.3.peg.849 | -
rxn06759 | CMP-N-acetylneuraminate + GM1 ⇌ CMP + H+ + GD1b | cytosol_0 | 2.4.99.8 | fig|1169286.3.peg.849 | -
ATP:nucleoside-phosphate phosphotransferase | ATP + Nucleoside phosphate ⇌ ADP + NDP | cytosol_0 | 2.7.4.4 | fig|1169286.3.peg.2683 | -
myristoyl-lipoteichoic acid synthesis (n=24), unlinked, D-alanine substituted | 24 ATP + 24 D-Alanine + Myristoyllipoteichoic acid (n=24), linked, unsubstituted → 24 PPi + 24 AMP + 50 H+ + Myristoyllipoteichoic acid (n=24), linked, D-alanine substituted | cytosol_0 | - | fig|1169286.3.peg.2338 | -
diacylglycerol kinase (n-C14:1) | ATP + 1,2-Diacyl-sn-glycerol ditetradec-7-enoyl ⇌ ADP + 1,2-ditetradec-7-enoyl-sn-glycerol 3-phosphate | cytosol_0 | 2.7.1.107 | fig|1169286.3.peg.2070 | -
CDP-diacylglycerol synthetase (n-C14:1) | CTP + 1,2-ditetradec-7-enoyl-sn-glycerol 3-phosphate ⇌ PPi + H+ + CDP-1,2-ditetradec-7-enoylglycerol | cytosol_0 | 2.7.7.41 | fig|1169286.3.peg.2141 | -
O3 acetyl L serine thiosulfate 2 amino 2 carboxyethyltransferase reducing L cysteine forming | H2S2O3 + O-Acetyl-L-serine + trdrd → Acetate + H+ + Sulfite + L-Cysteine + trdox | cytosol_0 | 2.5.1.47, 2.5.1.49 | fig|1169286.3.peg.1380 | -
citrate oxaloacetate lyase forming acetate from the pro S carboxymethyl group of citrate | Citrate ⇌ Acetate + Oxaloacetate | cytosol_0 | 4.1.3.6 | fig|1169286.3.peg.31 or fig|1169286.3.peg.30 or fig|1169286.3.peg.32 | -
NADH dehydrogenase (menaquinone-8 & 0 protons) | NADH + H+ + Menaquinone 8 → NAD + Menaquinol 8 | cytosol_0 | 1.6.5.3 | fig|1169286.3.peg.349 or fig|1169286.3.peg.1817 | -
quinone reductase | NADH + H+ + 2-Demethylmenaquinone 8 → NAD + 2-Demethylmenaquinol 8 | cytosol_0 | 1.6.5.2, 1.6.5.3 | fig|1169286.3.peg.1817 or fig|1169286.3.peg.349 | -
rxn02687 | NAD + (R)-Mandelate ⇌ NADH + H+ + Benzoylformate | cytosol_0 | 1.1.1.379, 1.2.1.- | fig|1169286.3.peg.1051 | -
ATP sedoheptulose 1 phosphotransferase | ATP + Volemulose ⇌ ADP + Sedoheptulose 1-phosphate | cytosol_0 | 2.7.1.3 | fig|1169286.3.peg.162 | -
reduced riboflavin NAD plus oxidoreductase | NADH + 2 H+ + Riboflavin ⇌ NAD + Reduced riboflavin | cytosol_0 | 1.5.1.30, 1.5.1.41 | fig|1169286.3.peg.846 | -
2-Acetolactate carboxy-lyase | H+ + ALCTT → CO2 + ACTN | cytosol_0 | 4.1.1.5 | fig|1169286.3.peg.1082 | -
NAD kinase (dTTP) | NAD + TTP ⇌ NADP + H+ + dTDP | cytosol_0 | 2.7.1.23 | fig|1169286.3.peg.2268 | -
methionyl aminopeptidase | H2O + gly-pro-L → Glycine + L-Proline | cytosol_0 | - | fig|1169286.3.peg.1891 or fig|1169286.3.peg.842 | -
lactate oxidation | L-Lactate + Ubiquinone-8 → Pyruvate + Ubiquinol-8 | cytosol_0 | 1.1.2.3 | fig|1169286.3.peg.531 or fig|1169286.3.peg.244 | -
pyruvate ferredoxin oxidoreductase | CO2 + Acetyl-CoA + H+ + Reducedferredoxin ⇌ CoA + Pyruvate + Oxidizedferredoxin | cytosol_0 | 1.2.7.1 | fig|1169286.3.peg.1856 or fig|1169286.3.peg.2167 | -
2-Acetolactate pyruvate-lyase (carboxylating) | TPP + ALCTT ⇌ Pyruvate + 2-Hydroxyethyl-ThPP | cytosol_0 | 2.2.1.6 | fig|1169286.3.peg.1081 | -
Citramalyl-CoA hydro-lyase | Citramalyl-CoA ⇌ H2O + Itaconyl-CoA | cytosol_0 | 4.2.1.56 | fig|1169286.3.peg.2034 | -
isopentadecanoyl-Diacylglycerol kinase | ATP + 1,2-Diisopentadecanoyl-sn-glycerol ⇌ ADP + 1,2-diisopentadecanoyl-sn-glycerol 3-phosphate | cytosol_0 | 2.7.1.107 | fig|1169286.3.peg.2070 | -
isopentadecanoyl-phosphatidate cytidylyltransferase | CTP + 1,2-diisopentadecanoyl-sn-glycerol 3-phosphate ⇌ PPi + H+ + CDP-1,2-diisopentadecanoylglycerol | cytosol_0 | 2.7.7.41 | fig|1169286.3.peg.2141 | -
Biuret amidohydrolase | H2O + H+ + Biuret ⇌ CO2 + NH3 + Urea | cytosol_0 | 3.5.1.84 | fig|1169286.3.peg.2680 or fig|1169286.3.peg.2627 | -
diacylglycerol kinase (n-C18:1) | ATP + 1,2-Diacyl-sn-glycerol dioctadec-11-enoyl ⇌ ADP + 1,2-dioctadec-11-enoyl-sn-glycerol 3-phosphate | cytosol_0 | 2.7.1.107 | fig|1169286.3.peg.2070 | -
CDP-diacylglycerol synthetase (n-C18:1) | CTP + 1,2-dioctadec-11-enoyl-sn-glycerol 3-phosphate ⇌ PPi + H+ + CDP-1,2-dioctadec-11-enoylglycerol | cytosol_0 | 2.7.7.41 | fig|1169286.3.peg.2141 | -
diacylglycerol kinase (n-C16:0) | ATP + 1,2-Diacyl-sn-glycerol dihexadecanoyl ⇌ ADP + 1,2-dihexadecanoyl-sn-glycerol 3-phosphate | cytosol_0 | 2.7.1.107 | fig|1169286.3.peg.2070 | -
CDP-diacylglycerol synthetase (n-C16:0) | CTP + 1,2-dihexadecanoyl-sn-glycerol 3-phosphate ⇌ PPi + H+ + CDP-1,2-dihexadecanoylglycerol | cytosol_0 | 2.7.7.41 | fig|1169286.3.peg.2141 | -
isopentadecanoyl-lipoteichoic acid synthesis (n=24), unlinked, D-alanine substituted | 24 ATP + 24 D-Alanine + Isopentadecanoyllipoteichoic acid (n=24), linked, unsubstituted → 24 PPi + 24 AMP + 48 H+ + Isopentadecanoyllipoteichoic acid (n=24), linked, D-alanine substituted | cytosol_0 | - | fig|1169286.3.peg.2338 | -
14-methyl-trans-pentadec-2-enoyl-ACP:NAD+ oxidoreductase (A-specific) | NADH + H+ + 14-methyl-trans-pentadec-2-enoyl-ACP → NAD + 14-methyl-pentadecanoyl-ACP | cytosol_0 | 1.3.1.0 | fig|1169286.3.peg.270 | -
Undecaprenyl-diphospho-N-acetylmuramoyl-(N-acetylglucosamine)- | ATP + NH3 + Undecaprenyl-diphospho-N-acetylmuramoyl-(N-acetylglucosamine)-L-alanyl-D-glutamyl-L-lysyl-D-alanyl-D-alanine → ADP + Phosphate + H+ + Undecaprenyl-diphospho-N-acetylmuramoyl-(N-acetylglucosamine)-L-alanyl-D-glutaminyl-L-lysyl-D-alanyl-D-alanine | cytosol_0 | 6.3.1.2 | fig|1169286.3.peg.1857 | -
10-methyl-trans-undec-2-enoyl-ACP:NAD+ oxidoreductase (A-specific) | NADH + H+ + 10-methyl-trans-undec-2-enoyl-ACP → NAD + 10-methyl-undecanoyl-ACP | cytosol_0 | 1.3.1.0 | fig|1169286.3.peg.270 | -
10-methyl-undecanoyl-ACP:malonyl-[acyl-carrier-protein] C-acyltransferase (decarboxylating) | Malonyl-acyl-carrierprotein- + 10-methyl-undecanoyl-ACP → CO2 + ACP + 12-methyl-3-oxo-tridecanoyl-ACP | cytosol_0 | 2.3.1.0 | (fig|1169286.3.peg.271 or fig|1169286.3.peg.2414) and fig|1169286.3.peg.2419 | -
6-methyl-trans-hept-2-enoyl-ACP:NAD+ oxidoreductase (A-specific) | NADH + H+ + 6-methyl-trans-hept-2-enoyl-ACP → NAD + 6-methyl-heptanoyl-ACP | cytosol_0 | 1.3.1.0 | fig|1169286.3.peg.270 | -
6-methyl-heptanoyl-ACP:malonyl-[acyl-carrier-protein] C-acyltransferase (decarboxylating) | Malonyl-acyl-carrierprotein- + 6-methyl-heptanoyl-ACP → CO2 + ACP + 8-methyl-3-oxo-nonanoyl-ACP | cytosol_0 | 2.3.1.0 | fig|1169286.3.peg.2419 and (fig|1169286.3.peg.271 or fig|1169286.3.peg.2414) | -
guanylate kinase (GMP:dATP) | H+ + dATP + GMP ⇌ GDP + dADP | cytosol_0 | - | fig|1169286.3.peg.2683 | -
rxn03282 | NAD + 5beta-Cholestane-3alpha,7alpha,26-triol ⇌ NADH + H+ + 3alpha,7alpha-Dihydroxy-5beta-cholestan-26-al | cytosol_0 | 1.1.1.1 | fig|1169286.3.peg.767 | -
RNA transcription | → RNA transcription | cytosol_0 | - | fig|1169286.3.peg.224 and fig|1169286.3.peg.1134 and unknown gene and fig|1169286.3.peg.2774 and fig|1169286.3.peg.2773 and fig|1169286.3.peg.1321 and unknown gene and fig|1169286.3.peg.1062 and fig|1169286.3.peg.43 and unknown genes and fig|1169286.3.peg.2656 and fig|1169286.3.peg.1061 | -
3-Phospho-D-erythronate hydro-lyase | 3-Phospho-D-erythronate ⇌ H2O + Phosphoenol-4-deoxy-3-tetrulosonate | cytosol_0 | 4.2.1.11 | fig|1169286.3.peg.383 | -
Lysophospholipase L1 (2-acylglycerophosphotidate, n-C14:1) (periplasm) | H2O + 1-tetradec-7-enoyl-sn-glycerol 3-phosphate → 2 H+ + Glycerol-3-phosphate + tetradecenoate | cytosol_0 | 3.1.1.5 | fig|1169286.3.peg.142 or fig|1169286.3.peg.436 | -
N-Methylhexanamide amidohydrolase | H2O + N-Methylhexanamide ⇌ Methanamine + Hexanoate | cytosol_0 | 3.5.1.39 | fig|1169286.3.peg.2723 | -
alpha-D-Hexose 1-phosphate 1,6-phosphomutase | alpha-D-Hexose 1-phosphate ⇌ alpha-D-Hexose 6-phosphate | cytosol_0 | 5.4.2.2 | fig|1169286.3.peg.2711 or fig|1169286.3.peg.822 | -
Acetyl-CoA:maltose O-acetyltransferase | Acetyl-CoA + Maltose → CoA + Acetyl-maltose | cytosol_0 | 2.3.1.79 | fig|1169286.3.peg.240 | -
isotetradecanoyl-lipoteichoic acid synthesis (n=24), unlinked, D-alanine substituted | 24 ATP + 24 D-Alanine + Isotetradecanoyllipoteichoic acid (n=24), linked, unsubstituted → 24 PPi + 24 AMP + 48 H+ + Isotetradecanoyllipoteichoic acid (n=24), linked, D-alanine substituted | cytosol_0 | - | fig|1169286.3.peg.2338 | -
aminopeptidase | H2O + Ala-Leu → L-Alanine + L-Leucine | cytosol_0 | 3.4.13.18 | fig|1169286.3.peg.1891 or fig|1169286.3.peg.842 | -
3',5'-Cyclic-nucleotide 5'-nucleotidohydrolase | H2O + 3',5'-Cyclic nucleotide ⇌ Nucleoside 5'-phosphate | cytosol_0 | 3.1.4.17 | fig|1169286.3.peg.1403 | -
Secondary_alcohol:NAD+ oxidoreductase | NAD + Secondary alcohol ⇌ NADH + H+ + Ketone | cytosol_0 | 1.1.1.1 | fig|1169286.3.peg.767 | -
Protein biosynthesis | → Protein biosynthesis | cytosol_0 | - | fig|1169286.3.peg.782 and fig|1169286.3.peg.797 and fig|1169286.3.peg.2060 and fig|1169286.3.peg.983 and fig|1169286.3.peg.202 and fig|1169286.3.peg.1735 and fig|1169286.3.peg.2125 and fig|1169286.3.peg.1671 and fig|1169286.3.peg.613 and fig|1169286.3.peg.207 and fig|1169286.3.peg.1734 and fig|1169286.3.peg.215 and fig|1169286.3.peg.839 and fig|1169286.3.peg.2767 and fig|1169286.3.peg.2309 and fig|1169286.3.peg.225 and fig|1169286.3.peg.2101 and fig|1169286.3.peg.614 and fig|1169286.3.peg.206 and fig|1169286.3.peg.216 and fig|1169286.3.peg.217 and fig|1169286.3.peg.2626 and fig|1169286.3.peg.214 and fig|1169286.3.peg.1999 and (fig|1169286.3.peg.2391 or fig|1169286.3.peg.2322 or fig|1169286.3.peg.2754) and fig|1169286.3.peg.2631 and fig|1169286.3.peg.982 and fig|1169286.3.peg.199 and fig|1169286.3.peg.203 and fig|1169286.3.peg.615 and fig|1169286.3.peg.222 and (fig|1169286.3.peg.141 or fig|1169286.3.peg.3) and fig|1169286.3.peg.683 and fig|1169286.3.peg.208 and fig|1169286.3.peg.257 and fig|1169286.3.peg.2067 and unknown gene and fig|1169286.3.peg.221 and fig|1169286.3.peg.1245 and fig|1169286.3.peg.2768 and fig|1169286.3.peg.189 and fig|1169286.3.peg.1495 and fig|1169286.3.peg.2672 and (fig|1169286.3.peg.502 or fig|1169286.3.peg.918) and unknown gene and fig|1169286.3.peg.51 and fig|1169286.3.peg.198 and fig|1169286.3.peg.205 and fig|1169286.3.peg.2310 and fig|1169286.3.peg.210 and fig|1169286.3.peg.92 and fig|1169286.3.peg.209 and fig|1169286.3.peg.204 and fig|1169286.3.peg.200 and fig|1169286.3.peg.783 and (fig|1169286.3.peg.2277 or fig|1169286.3.peg.1984) and fig|1169286.3.peg.2066 and fig|1169286.3.peg.55 and fig|1169286.3.peg.44 and fig|1169286.3.peg.53 and fig|1169286.3.peg.1039 and fig|1169286.3.peg.213 and fig|1169286.3.peg.190 and fig|1169286.3.peg.201 and fig|1169286.3.peg.2679 and (fig|1169286.3.peg.2753 or fig|1169286.3.peg.211) and (fig|1169286.3.peg.1536 or fig|1169286.3.peg.524) and fig|1169286.3.peg.2515 and fig|1169286.3.peg.837 and fig|1169286.3.peg.197 and fig|1169286.3.peg.2075 and fig|1169286.3.peg.212 and fig|1169286.3.peg.252 and fig|1169286.3.peg.872 and fig|1169286.3.peg.223 and fig|1169286.3.peg.90 and fig|1169286.3.peg.2393 | -
isohexadecanoyl-Diacylglycerol kinase | ATP + 1,2-Diisohexadecanoyl-sn-glycerol ⇌ ADP + 1,2-diisohexadecanoyl-sn-glycerol 3-phosphate | cytosol_0 | 2.7.1.107 | fig|1169286.3.peg.2070 | -
isohexadecanoyl-phosphatidate cytidylyltransferase | CTP + 1,2-diisohexadecanoyl-sn-glycerol 3-phosphate ⇌ PPi + H+ + CDP-1,2-diisohexadecanoylglycerol | cytosol_0 | 2.7.7.41 | fig|1169286.3.peg.2141 | -
Lysophospholipase L2 (2-acylglycerophosphoglycerol, n-C14:1) | H2O + 2-Acyl-sn-glycero-3-phosphoglycerol tetradec-7-enoyl → H+ + Glycerophosphoglycerol + tetradecenoate | cytosol_0 | 3.1.1.5 | fig|1169286.3.peg.436 or fig|1169286.3.peg.142 | -
palmitoyl-lipoteichoic acid synthesis (n=24), unlinked, D-alanine substituted | 24 ATP + 24 D-Alanine + Palmitoyllipoteichoic acid (n=24), linked, unsubstituted → 24 PPi + 24 AMP + 48 H+ + Palmitoyllipoteichoic acid (n=24), linked, D-alanine substituted | cytosol_0 | - | fig|1169286.3.peg.2338 | -
isohexadecanoyl-lipoteichoic acid synthesis (n=24), unlinked, D-alanine substituted | 24 ATP + 24 D-Alanine + Isohexadecanoyllipoteichoic acid (n=24), linked, unsubstituted → 24 PPi + 24 AMP + 48 H+ + Isohexadecanoyllipoteichoic acid (n=24), linked, D-alanine substituted | cytosol_0 | - | fig|1169286.3.peg.2338 | -
NADH:hydrogen-peroxide oxidoreductase | NADH + H2O2 + H+ → 2 H2O + NAD | cytosol_0 | 1.11.1.1 | fig|1169286.3.peg.1701 or fig|1169286.3.peg.1701 | -
UDPglucosamine 4-epimerase | UDP-glucosamine ⇌ UDP-galactosamine | cytosol_0 | 5.1.3.16 | fig|1169286.3.peg.1862 or fig|1169286.3.peg.2375 or fig|1169286.3.peg.536 or fig|1169286.3.peg.937 | -
Arbutin 6-phosphate glucohydrolase | H2O + Arbutin-6P ⇌ D-glucose-6-phosphate + Quinol | cytosol_0 | 3.2.1.86 | fig|1169286.3.peg.2203 or fig|1169286.3.peg.888 or fig|1169286.3.peg.260 or fig|1169286.3.peg.280 or fig|1169286.3.peg.1110 or fig|1169286.3.peg.2567 or fig|1169286.3.peg.1401 or fig|1169286.3.peg.2029 or fig|1169286.3.peg.261 or fig|1169286.3.peg.76 | -
trehalose 6-phosphate:phosphate b-D-glucosyltransferase | Phosphate + Trehalose 6-phosphate ⇌ D-glucose-6-phosphate + beta-D-Glucose 1-phosphate | cytosol_0 | 2.4.1.216 | fig|1169286.3.peg.2710 | -
6 phospho beta glucosidase | H2O + Salicin-6P → D-glucose-6-phosphate + Saligenin | cytosol_0 | - | fig|1169286.3.peg.888 or fig|1169286.3.peg.2203 or fig|1169286.3.peg.76 or fig|1169286.3.peg.261 or fig|1169286.3.peg.1401 or fig|1169286.3.peg.2029 or fig|1169286.3.peg.2567 or fig|1169286.3.peg.1110 or fig|1169286.3.peg.260 or fig|1169286.3.peg.280 | -
ATP:erythritol 4-phosphotransferase | ATP + Phycite ⇌ ADP + D-Erythritol 4-phosphate | cytosol_0 | 2.7.1.27 | fig|1169286.3.peg.1699 | -
3-Oxooctodecanoyl-ACP:malonyl-[acyl-carrier-protein] C-acyltransferase (decarboxylating) | hexadecanoyl-acp + Malonyl-acyl-carrierprotein- → CO2 + ACP + 3-Oxooctodecanoyl-ACP | cytosol_0 | 2.3.1.0 | (fig|1169286.3.peg.2414 or fig|1169286.3.peg.271) and fig|1169286.3.peg.2419 | -
rxn04132 | H2O + 5-Hydroxyisourate → CO2 + H+ + (R)-Allantoin | cytosol_0 | - | unknown gene | -
L-Lactate dehydrogenase (menaquinone) | L-Lactate + Menaquinone 8 → Pyruvate + Menaquinol 8 | cytosol_0 | 1.1.2.3 | fig|1169286.3.peg.244 or fig|1169286.3.peg.531 | -
ATP:viomycin O-phosphotransferase | ATP + Viomycin ⇌ ADP + H+ + O-Phosphoviomycin | cytosol_0 | 2.7.1.103 | fig|1169286.3.peg.2070 | -
anteisopentadecanoyl-Diacylglycerol kinase | ATP + 1,2-Dianteisopentadecanoyl-sn-glycerol ⇌ ADP + 1,2-dianteisopentadecanoyl-sn-glycerol 3-phosphate | cytosol_0 | 2.7.1.107 | fig|1169286.3.peg.2070 | -
anteisopentadecanoyl-phosphatidate cytidylyltransferase | CTP + 1,2-dianteisopentadecanoyl-sn-glycerol 3-phosphate ⇌ PPi + H+ + CDP-1,2-dianteisopentadecanoylglycerol | cytosol_0 | 2.7.7.41 | fig|1169286.3.peg.2141 | -
anteisopentadecanoyl-lipoteichoic acid synthesis (n=24), unlinked, D-alanine substituted | 24 ATP + 24 D-Alanine + Anteisopentadecanoyllipoteichoic acid (n=24), linked, unsubstituted → 24 PPi + 24 AMP + 47 H+ + Anteisopentadecanoyllipoteichoic acid (n=24), linked, D-alanine substituted | cytosol_0 | - | fig|1169286.3.peg.2338 | -
Se-Adenosylselenohomocysteine hydrolase | H2O + Se-Adenosylselenohomocysteine ⇌ Adenosine + Selenohomocysteine | cytosol_0 | 3.3.1.1 | fig|1169286.3.peg.2649 or fig|1169286.3.peg.429 | -
L-Serine hydro-lyase (adding homocysteine) | L-Serine + Selenohomocysteine ⇌ H2O + Selenocystathionine | cytosol_0 | 4.2.1.22 | fig|1169286.3.peg.278 | -
Lysophospholipase L2 (2-acylglycerophosphoethanolamine, n-C14:1) | H2O + 2-Acyl-sn-glycero-3-phosphoethanolamine tetradec-7-enoyl → H+ + Glycerophosphoethanolamine + tetradecenoate | cytosol_0 | 3.1.1.5 | fig|1169286.3.peg.142 or fig|1169286.3.peg.436 | -
ATP:protein-L-histidine N(pi)-phosphotransferase | ATP + Protein histidine ⇌ ADP + H+ + Protein N-pros-phosphohistidine | cytosol_0 | 2.7.13.1 | fig|1169286.3.peg.1746 | -
rxn06750 | CMP-N-acetylneuraminate + GM2 ⇌ CMP + H+ + GD2 | cytosol_0 | 2.4.99.8 | fig|1169286.3.peg.849 | -
PPTT | Isopentenyldiphosphate + pendp → PPi + H+ + all-trans-Hexaprenyl diphosphate | cytosol_0 | 2.5.1.-, 2.5.1.33 | fig|1169286.3.peg.2792 or fig|1169286.3.peg.2791 | -
trans-hexaprenyltranstransferase | Isopentenyldiphosphate + all-trans-Hexaprenyl diphosphate → PPi + H+ + all-trans-Heptaprenyl diphosphate | cytosol_0 | 2.5.1.-, 2.5.1.30 | fig|1169286.3.peg.2792 and fig|1169286.3.peg.2791 | -
rxn12008 | Isopentenyldiphosphate + all-trans-Heptaprenyl diphosphate → H+ + Farnesylfarnesylgeraniol + PPi | cytosol_0 | 2.5.1.- | unknown gene | -
4-methyl-trans-pent-2-enoyl-ACP:NAD+ oxidoreductase (A-specific) | NADH + H+ + 4-methyl-trans-pent-2-enoyl-ACP → NAD + 4-methyl-pentanoyl-ACP | cytosol_0 | 1.3.1.0 | fig|1169286.3.peg.270 | -
4-methyl-pentanoyl-ACP:malonyl-[acyl-carrier-protein] C-acyltransferase (decarboxylating) | Malonyl-acyl-carrierprotein- + 4-methyl-pentanoyl-ACP → CO2 + ACP + 6-methyl-3-oxo-heptanoyl-ACP | cytosol_0 | 2.3.1.0 | (fig|1169286.3.peg.271 or fig|1169286.3.peg.2414) and fig|1169286.3.peg.2419 | -
12-methyl-trans-tridec-2-enoyl-ACP:NAD+ oxidoreductase (A-specific) | NADH + H+ + 12-methyl-trans-tridec-2-enoyl-ACP → NAD + 12-methyl-tridecanoyl-ACP | cytosol_0 | 1.3.1.0 | fig|1169286.3.peg.270 | -
12-methyl-tridecanoyl-ACP:malonyl-[acyl-carrier-protein] C-acyltransferase (decarboxylating) | Malonyl-acyl-carrierprotein- + 12-methyl-tridecanoyl-ACP → CO2 + ACP + 14-methyl-3-oxo-pentadecanoyl-ACP | cytosol_0 | 2.3.1.0 | fig|1169286.3.peg.2419 and (fig|1169286.3.peg.271 or fig|1169286.3.peg.2414) | -
[Protein]-L-serine epimerase | Protein serine ⇌ [Protein]-D-serine | cytosol_0 | 5.1.1.16 | fig|1169286.3.peg.988 | -
Glycerone phosphate phosphohydrolase (alkaline optimum) | H2O + Glycerone-phosphate → Phosphate + Glycerone | cytosol_0 | 3.1.3.1, 3.1.3.2 | fig|1169286.3.peg.2536 | -
ADP:D-ribose-5-phosphate adenylyltransferase | ADP + ribose-5-phosphate ⇌ Phosphate + ADPribose | cytosol_0 | 2.7.7.35 | fig|1169286.3.peg.1043 | -
cyclic 2,3-diphosphoglycerate synthase | ATP + DPG ⇌ ADP + Phosphate + H+ + cDPG | cytosol_0 | 4.6.1.- | fig|1169286.3.peg.89 | -
CMP N acetylneuraminate alpha N acetylneuraminyl 2 3 beta D galactoside alpha 2 8 N acetylneuraminyltransferase | CMP-N-acetylneuraminate + alpha-N-Acetylneuraminyl-2,3-beta-D-galactosyl-R ⇌ CMP + H+ + alpha-N-Acetylneuraminyl-2,8-alpha-N-acetylneuraminyl-2,3-beta-D- galactosyl-R | cytosol_0 | 2.4.99.8 | fig|1169286.3.peg.849 | -
Lysophospholipase L1 (2-acylglycerophosphoethanolamine, n-C18:0) (periplasm) | H2O + H+ + L-2-Lysophosphatidylethanolamine → Glycerophosphoethanolamine + ocdca | cytosol_0 | 3.1.1.5 | fig|1169286.3.peg.436 or fig|1169286.3.peg.142 | -
S-Methyl-3-phospho-1-thio-D-glycerate phosphohydrolase | H2O + S-Methyl-3-phospho-1-thio-D-glycerate ⇌ Phosphate + H+ + S-Methyl-1-thio-D-glycerate | cytosol_0 | 3.1.3.14 | fig|1169286.3.peg.2448 | -
Lysolecithin 2,3-acylmutase | 3-Lysolecithin ⇌ 2-Lysolecithin | cytosol_0 | 5.4.1.1 | fig|1169286.3.peg.2083 or fig|1169286.3.peg.567 or fig|1169286.3.peg.1853 | -
CoA glutathione NADP plus oxidoreductase disulfide forming | NADP + CoA + GSH ⇌ NADPH + CoA-glutathione | cytosol_0 | 1.8.1.10 | fig|1169286.3.peg.2552 | -
Dihydrolipoamide:NAD+ oxidoreductase | NAD + Dihydrolipoamide ⇌ NADH + H+ + Lipoamide | cytosol_0 | 1.8.1.4 | fig|1169286.3.peg.1460 or fig|1169286.3.peg.1218 or fig|1169286.3.peg.428 | -
Lysophospholipase L2 (2-acylglycerophosphotidate, n-C14:1) | H2O + 2-tetradec-7-enoyl-sn-glycerol 3-phosphate → 2 H+ + Glycerol-3-phosphate + tetradecenoate | cytosol_0 | 3.1.1.5 | fig|1169286.3.peg.142 or fig|1169286.3.peg.436 | -
diacylglycerol kinase (n-C12:0) | ATP + 1,2-Diacyl-sn-glycerol didodecanoyl ⇌ ADP + 1,2-didodecanoyl-sn-glycerol 3-phosphate | cytosol_0 | 2.7.1.107 | fig|1169286.3.peg.2070 | -
CDP-diacylglycerol synthetase (n-C12:0) | CTP + 1,2-didodecanoyl-sn-glycerol 3-phosphate ⇌ PPi + H+ + CDP-1,2-didodecanoylglycerol | cytosol_0 | 2.7.7.41 | fig|1169286.3.peg.2141 | -
6 phospho beta D glucosyl 1 4 D glucose 6 phosphoglucohydrolase | H2O + cellobiose 6-phoshate → D-Glucose + D-glucose-6-phosphate | cytosol_0 | 3.2.1.86 | (fig|1169286.3.peg.888 or fig|1169286.3.peg.2203 or fig|1169286.3.peg.2029 or fig|1169286.3.peg.1401 or fig|1169286.3.peg.76 or fig|1169286.3.peg.261 or fig|1169286.3.peg.280 or fig|1169286.3.peg.260 or fig|1169286.3.peg.2567 or fig|1169286.3.peg.1110) or (fig|1169286.3.peg.280 or fig|1169286.3.peg.260 or fig|1169286.3.peg.2567 or fig|1169286.3.peg.1110 or fig|1169286.3.peg.1401 or fig|1169286.3.peg.2029 or fig|1169286.3.peg.76 or fig|1169286.3.peg.261 or fig|1169286.3.peg.2203 or fig|1169286.3.peg.888) | -
8-methyl-trans-non-2-enoyl-ACP:NAD+ oxidoreductase (A-specific) | NADH + H+ + 8-methyl-trans-non-2-enoyl-ACP → NAD + 8-methyl-nonanoyl-ACP | cytosol_0 | 1.3.1.0 | fig|1169286.3.peg.270 | -
8-methyl-nonanoyl-ACP:malonyl-[acyl-carrier-protein] C-acyltransferase (decarboxylating) | Malonyl-acyl-carrierprotein- + 8-methyl-nonanoyl-ACP → CO2 + ACP + 10-methyl-3-oxo-undecanoyl-ACP | cytosol_0 | 2.3.1.0 | (fig|1169286.3.peg.271 or fig|1169286.3.peg.2414) and fig|1169286.3.peg.2419 | -
Undecaprenyl-diphospho-N-acetylmuramoyl-(N-acetylglucosamine)- | ATP + NH3 + Undecaprenyl-diphospho-N-acetylmuramoyl--N-acetylglucosamine-L-ala-D-glu-meso-2-6-diaminopimeloyl-D-ala-D-ala → ADP + Phosphate + H+ + Undecaprenyl-diphospho-N-acetylmuramoyl-(N-acetylglucosamine)-L-alanyl-D-glutaminyl-meso-2,6-diaminopimeloyl-D-alanyl-D-alanine | cytosol_0 | 6.3.1.2 | fig|1169286.3.peg.1857 | -
CDP-glycerol:poly(glycerophosphate) glycerophosphotransferase | 45 CDPglycerol + N-Acetyl-beta-D-mannosaminyl-1,4-N-acetyl-D- glucosaminyldiphosphoundecaprenol ⇌ 45 CMP + 45 H+ + Prenol-45n teichoic acid | cytosol_0 | 2.7.8.12 | unknown gene and fig|1169286.3.peg.1040 | -
D-alanine-poly(phosphoribitol) ligase | 45 ATP + 45 D-Alanine + Prenol-45n teichoic acid → 45 PPi + 45 AMP + 90 H+ + Prenol-45n teichoic acid-alanine substituted | cytosol_0 | 6.1.1.13 | fig|1169286.3.peg.2341 and fig|1169286.3.peg.2340 and fig|1169286.3.peg.2338 and unknown gene | -
Poly(glycerol-phosphate) alpha-glucosyltransferase | 45 UDP-glucose + Prenol-45n teichoic acid → 45 UDP + Prenol-45n teichoic acid-glucose substituted | cytosol_0 | 2.4.1.52 | unknown gene | -
adenylate kinase (Inorganic triphosphate) | AMP + Triphosphate ⇌ ADP + PPi | cytosol_0 | - | fig|1169286.3.peg.219 | -
rxn04133 | H2O + 5-Hydroxyisourate → CO2 + H+ + Allantoin | cytosol_0 | - | unknown gene | -
Allantoin amidohydrolase | H2O + Allantoin ⇌ Allantoate | cytosol_0 | 3.5.2.5 | fig|1169286.3.peg.2560 | -
hydrogen peroxide reductase (thioredoxin) | H2O2 + trdrd → 2 H2O + trdox | cytosol_0 | 1.11.1.- | fig|1169286.3.peg.619 or fig|1169286.3.peg.1272 | -
trans-Octodec-2-enoyl-ACP:NAD+ oxidoreductase (A-specific) | NADH + H+ + trans-Octodec-2-enoyl-ACP → NAD + Octodecanoyl-ACP | cytosol_0 | 1.3.1.0 | fig|1169286.3.peg.270 | -
isotetradecanoyl-Diacylglycerol kinase | ATP + 1,2-Diisotetradecanoyl-sn-glycerol ⇌ ADP + 1,2-diisotetradecanoyl-sn-glycerol 3-phosphate | cytosol_0 | 2.7.1.107 | fig|1169286.3.peg.2070 | -
isotetradecanoyl-phosphatidate cytidylyltransferase | CTP + 1,2-diisotetradecanoyl-sn-glycerol 3-phosphate ⇌ PPi + H+ + CDP-1,2-diisotetradecanoylglycerol | cytosol_0 | 2.7.7.41 | fig|1169286.3.peg.2141 | -
S-Alkyl-L-cysteine S-oxide alkyl-sulfenate-lyase | S-Alkyl-L-cysteine S-oxide ⇌ Dehydroalanine + Alkyl sulfenate | cytosol_0 | 4.4.1.4 | fig|1169286.3.peg.2810 or fig|1169286.3.peg.2428 | -
diacylglycerol kinase (n-C14:0) | ATP + 1,2-Diacyl-sn-glycerol ditetradecanoyl ⇌ ADP + 1,2-ditetradecanoyl-sn-glycerol 3-phosphate | cytosol_0 | 2.7.1.107 | fig|1169286.3.peg.2070 | -
CDP-diacylglycerol synthetase (n-C14:0) | CTP + 1,2-ditetradecanoyl-sn-glycerol 3-phosphate ⇌ PPi + H+ + CDP-1,2-ditetradecanoylglycerol | cytosol_0 | 2.7.7.41 | fig|1169286.3.peg.2141 | -
2 dehydropantoate formaldehyde lyase 3 methyl 2 oxobutanoate forming | 2-Dehydropantoate ⇌ Formaldehyde + 3-Methyl-2-oxobutanoate | cytosol_0 | 2.1.2.11, 4.1.2.12 | fig|1169286.3.peg.1575 | -
formaldehyde:NAD+ oxidoreductase (mycothiol-formylating) | NAD + Formaldehyde + Mycothiol ⇌ NADH + H+ + S-Formylmycothiol | cytosol_0 | 1.2.1.-, 1.2.1.66 | fig|1169286.3.peg.1051 | -
diacylglycerol kinase (n-C16:1) | ATP + 1,2-Diacyl-sn-glycerol dihexadec-9-enoyl ⇌ ADP + 1,2-dihexadec-9-enoyl-sn-glycerol 3-phosphate | cytosol_0 | 2.7.1.107 | fig|1169286.3.peg.2070 | -
CDP-diacylglycerol synthetase (n-C16:1) | CTP + 1,2-dihexadec-9-enoyl-sn-glycerol 3-phosphate ⇌ PPi + H+ + CDP-1,2-dihexadec-9-enoylglycerol | cytosol_0 | 2.7.7.41 | fig|1169286.3.peg.2141 | -
Adenosine 3 5 bisphosphate 3 phosphohydrolase | H2O + Adenosine 3-5-bisphosphate → Phosphate + AMP | cytosol_0 | 3.1.3.7 | unknown gene | -
anteisoheptadecanoyl-UDP-glucosyltransferase (monoglucosyl) | 1,2-Dianteisoheptadecanoyl-sn-glycerol + UDP-glucose → UDP + Monoglucosyl-1,2 dianteisoheptadecanoylglycerol | cytosol_0 | - | unknown gene | -
anteisoheptadecanoyl-UDP-glucosyltransferase (diglucosyl) | Monoglucosyl-1,2 dianteisoheptadecanoylglycerol + UDP-glucose → Diglucosyl-1,2 dianteisoheptadecanoylglycerol + UDP | cytosol_0 | - | unknown gene | -
anteisoheptadecanoyl-lipoteichoic acid synthesis (n=24), linked, unsubstituted | 24 CDPglycerol + Diglucosyl-1,2 dianteisoheptadecanoylglycerol → 24 CMP + Anteisoheptadecanoyllipoteichoic acid (n=24), linked, unsubstituted + 24 H+ | cytosol_0 | 2.7.8.12 | unknown gene | -
anteisoheptadecanoyl-lipoteichoic acid synthesis (n=24), unlinked, D-alanine substituted | 24 ATP + 24 D-Alanine + Anteisoheptadecanoyllipoteichoic acid (n=24), linked, unsubstituted → 24 PPi + 24 AMP + 48 H+ + Anteisoheptadecanoyllipoteichoic acid (n=24), linked, D-alanine substituted | cytosol_0 | - | fig|1169286.3.peg.2338 | -
anteisoheptadecanoyl-lipoteichoic acid synthesis (n=24), linked, N-acetylglucosamine substituted | Anteisoheptadecanoyllipoteichoic acid (n=24), linked, unsubstituted + 24 UDP-N-acetylglucosamine → Anteisoheptadecanoyllipoteichoic acid (n=24), linked, N-acetyl-D-glucosamine + 24 UDP | cytosol_0 | 2.7.8.- | unknown gene | -
anteisoheptadecanoyl-lipoteichoic acid synthesis (n=24), linked, glucose substituted | Anteisoheptadecanoyllipoteichoic acid (n=24), linked, unsubstituted + 24 UDP-glucose → Anteisoheptadecanoyllipoteichoic acid (n=24), linked, glucose substituted + 24 UDP | cytosol_0 | 2.4.1.52 | unknown gene | -
TECA4S | 30 UDP-N-acetyl-D-galactosamine + H2O + 30 UDP-glucose → 30 UMP + 30 UDP + tcam + 30 H+ | cytosol_0 | - | unknown gene | -
stearoyl-UDP-glucosyltransferase (monoglucosyl) | UDP-glucose + 1,2-Diacyl-sn-glycerol dioctadecanoyl → Monoglucosyl-1,2 distearoylglycerol + UDP | cytosol_0 | - | unknown gene | -
stearoyl-UDP-glucosyltransferase (diglucosyl) | UDP-glucose + Monoglucosyl-1,2 distearoylglycerol → UDP + Diglucosyl-1,2 distearoylglycerol | cytosol_0 | - | unknown gene | -
stearoyl-lipoteichoic acid synthesis (n=24), linked, unsubstituted | Diglucosyl-1,2 distearoylglycerol + 24 CDPglycerol → 24 H+ + Stearoyllipoteichoic acid (n=24), linked, unsubstituted + 24 CMP | cytosol_0 | 2.7.8.12 | unknown gene | -
stearoyl-lipoteichoic acid synthesis (n=24), unlinked, D-alanine substituted | 24 ATP + 24 D-Alanine + Stearoyllipoteichoic acid (n=24), linked, unsubstituted → 24 PPi + 24 AMP + 48 H+ + Stearoyllipoteichoic acid (n=24), linked, D-alanine substituted | cytosol_0 | - | fig|1169286.3.peg.2338 | -
stearoyl-lipoteichoic acid synthesis (n=24), linked, N-acetylglucosamine substituted | 24 UDP-N-acetylglucosamine + Stearoyllipoteichoic acid (n=24), linked, unsubstituted → Stearoyllipoteichoic acid (n=24), linked, N-acetyl-D-glucosamine + 24 UDP | cytosol_0 | 2.7.8.- | unknown gene | -
stearoyl-lipoteichoic acid synthesis (n=24), linked, glucose substituted | Stearoyllipoteichoic acid (n=24), linked, unsubstituted + 24 UDP-glucose → Stearoyllipoteichoic acid (n=24), linked, glucose substituted + 24 UDP | cytosol_0 | 2.4.1.52 | unknown gene | -
2-octaprenyl-6-methoxyphenol hydroxylase | O2 + 2-Octaprenyl-6-methoxyphenol → 2-Octaprenyl-6-methoxy-1,4-benzoquinone + H2O | cytosol_0 | - | unknown gene | -
isoheptadecanoyl-UDP-glucosyltransferase (monoglucosyl) | 1,2-Diisoheptadecanoyl-sn-glycerol + UDP-glucose → UDP + Monoglucosyl-1,2 diisoheptadecanoylglycerol | cytosol_0 | - | unknown gene | -
isoheptadecanoyl-UDP-glucosyltransferase (diglucosyl) | Monoglucosyl-1,2 diisoheptadecanoylglycerol + UDP-glucose → Diglucosyl-1,2 diisoheptadecanoylglycerol + UDP | cytosol_0 | - | unknown gene | -
isoheptadecanoyl-lipoteichoic acid synthesis (n=24), linked, unsubstituted | Diglucosyl-1,2 diisoheptadecanoylglycerol + 24 CDPglycerol → 24 CMP + Isoheptadecanoyllipoteichoic acid (n=24), linked, unsubstituted + 24 H+ | cytosol_0 | 2.7.8.12 | unknown gene | -
isoheptadecanoyl-lipoteichoic acid synthesis (n=24), unlinked, D-alanine substituted | 24 ATP + 24 D-Alanine + Isoheptadecanoyllipoteichoic acid (n=24), linked, unsubstituted → 24 PPi + 24 AMP + 48 H+ + Isoheptadecanoyllipoteichoic acid (n=24), linked, D-alanine substituted | cytosol_0 | - | fig|1169286.3.peg.2338 | -
isoheptadecanoyl-lipoteichoic acid synthesis (n=24), linked, glucose substituted | 24 UDP-glucose + Isoheptadecanoyllipoteichoic acid (n=24), linked, unsubstituted → 24 UDP + Isoheptadecanoyllipoteichoic acid (n=24), linked, glucose substituted | cytosol_0 | 2.4.1.52 | unknown gene | -
isoheptadecanoyl-lipoteichoic acid synthesis (n=24), linked, N-acetylglucosamine substituted | 24 UDP-N-acetylglucosamine + Isoheptadecanoyllipoteichoic acid (n=24), linked, unsubstituted → Isoheptadecanoyllipoteichoic acid (n=24), linked, N-acetyl-D-glucosamine + 24 UDP | cytosol_0 | 2.7.8.- | unknown gene | -
2-octaprenylphenol hydroxylase | O2 + 2 2-Octaprenylphenol → 2 2-Octaprenyl-6-hydroxyphenol | cytosol_0 | - | unknown gene | -
Hydrogen sulfide oxidation | H+ + Sulfate → 2 O2 + H2S | cytosol_0 | - | unknown gene | -
iron (III) dicitrate transport via ABC system | ADP [cytosol_0] + Phosphate [cytosol_0] + fe3 [cytosol_0] + 2 Citrate [cytosol_0] + H+ [cytosol_0] → fe3 [extracellular_0] + ATP [cytosol_0] + 2 Citrate [extracellular_0] + H2O [cytosol_0] | several | - | unknown gene | -
L-Serine hydro-lyase (adding homocysteine) | L-Serine + Homocysteine ⇌ H2O + Cystathionine | cytosol_0 | 4.2.1.22 | fig|1169286.3.peg.278 or fig|1169286.3.peg.278 | -
Cystathionine L-homocysteine-lyase (deaminating) | H2O + Cystathionine → NH3 + Pyruvate + Homocysteine | cytosol_0 | 4.4.1.8 | fig|1169286.3.peg.2428 or fig|1169286.3.peg.2810 | -
biotin-carboxyl-carrier-protein:carbon-dioxide ligase (ADP-forming) | ATP + H2CO3 + Holo-[carboxylase] ⇌ ADP + Phosphate + H+ + Carboxybiotin-carboxyl-carrier protein | cytosol_0 | 6.3.4.14 | fig|1169286.3.peg.2413 and unknown gene and fig|1169286.3.peg.2411 and fig|1169286.3.peg.2779 | -
Acetyl-CoA:carbon-dioxide ligase (ADP-forming) | Acetyl-CoA + Carboxybiotin-carboxyl-carrier protein → Malonyl-CoA + Holo-[carboxylase] | cytosol_0 | 6.4.1.2 | fig|1169286.3.peg.2409 and fig|1169286.3.peg.2410 | -
b-ketoacyl synthetase (n-C18:1) | 8 Malonyl-CoA + 15 NADPH + 22 H+ + Acetyl-CoA → 8 CO2 + octadecenoate + 9 CoA + 15 NADP + 7 H2O | cytosol_0 | - | unknown gene | -
Spermidine synthase | S-Adenosyl-L-methionine + Putrescine → Spermidine + CO2 + 5-Methylthioadenosine | cytosol_0 | - | unknown gene | -
S-Adenosyl-L-methionine hydrolase | H+ + 5-Methylthioadenosine + L-Homoserine → S-Adenosyl-L-methionine + H2O | cytosol_0 | 3.3.1.2 | unknown gene | -